biotin biosynthesis I in an organism or community that the file does not name
Subsystem of Peptostreptococcaceae_MAG_01__testmultiplegenomes_RAST_fbamodel_SEED_model (TheMEMOLab/SalmonMicrobialGenomeAtlas_SMGA), a genome-scale metabolic model of an organism or community that the file does not name. It holds 3 reactions and 2 genes.
The model file names no subsystems; reactions are grouped by the subsystem or pathway that their identifiers have in BiGG, VMH, KEGG or MetaCyc, so a group may be only a fragment of its pathway.

reaction | equation | compartment | EC | gene rule | PMID
rxn21862_c0: RXN-11481 | 3-hydroxypimeloyl-ACP-methyl-esters => H2O + Enoylpimeloyl-ACP-methyl-esters | cytosol_0 | 4.2.1.59 | Peptostreptococcaceae_MAG_01__testmultiplegenomes.RAST.CDS.164 | -
rxn47768_c0: 3 oxo glutaryl acp methyl ester synthase | Malonyl-acyl-carrierprotein- + Malonyl-acp-methyl-ester <=> CO2 + ACP + 3-Ketoglutaryl-ACP-methyl-ester | cytosol_0 | - | Peptostreptococcaceae_MAG_01__testmultiplegenomes.RAST.CDS.165 | -
rxn21858_c0: RXN-11477 | 3-Hydroxyglutaryl-ACP-methyl-ester => H2O + Enoylglutaryl-ACP-methyl-esters | cytosol_0 | 4.2.1.59 | Peptostreptococcaceae_MAG_01__testmultiplegenomes.RAST.CDS.164 | -

Genes: Peptostreptococcaceae_MAG_01__testmultiplegenomes.RAST.CDS.164, Peptostreptococcaceae_MAG_01__testmultiplegenomes.RAST.CDS.165